Fatty acid metabolism - Sphaerodactylus townsendi (Townsend's least gecko) (part 1 of 2)
KEGG pathway stow01212
Organism: Sphaerodactylus townsendi (Townsend's least gecko) (Eukaryotes > Animals > Reptiles > Squamata)
Projected from a reference pathway through KEGG orthologs, so not all of it need apply to this organism.
Class: Pathway map

## Fatty acid biosynthesis, elongation (module M00083, complete in this genome)
1) Acetyl-[acyl-carrier protein] + Malonyl-[acyl-carrier protein] => Acetoacetyl-[acp]. Acetyl-[acyl-carrier protein] + Malonyl-[acyl-carrier protein] <=> Acetoacetyl-[acp] + CO2 + Acyl-carrier protein (R04355, EC 2.3.1.179, 2.3.1.85). Catalysed by fatty acid synthase, animal type: FASN (125428348); 3-oxoacyl-[acyl-carrier-protein] synthase II: OXSM (125440902).
2) Acetoacetyl-[acp] => (3R)-3-Hydroxybutanoyl-[acyl-carrier protein]. (3R)-3-Hydroxybutanoyl-[acyl-carrier protein] + NADP+ <=> Acetoacetyl-[acp] + NADPH + H+ (R04533, EC 2.3.1.85, 1.1.1.-). Catalysed by fatty acid synthase, animal type: FASN; carbonyl reductase 4 / 3-oxoacyl-[acyl-carrier protein] reductase beta subunit: CBR4 (125440262).
3) (3R)-3-Hydroxybutanoyl-[acyl-carrier protein] => But-2-enoyl-[acyl-carrier protein]. (3R)-3-Hydroxybutanoyl-[acyl-carrier protein] <=> But-2-enoyl-[acyl-carrier protein] + H2O (R04428, EC 2.3.1.85, 4.2.1.-). Catalysed by fatty acid synthase, animal type: FASN; 3-hydroxyacyl-thioester dehydratase, animal type: HTD2 (125430321).
4) But-2-enoyl-[acyl-carrier protein] => Butyryl-[acp]. Butyryl-[acp] + NADP+ <=> But-2-enoyl-[acyl-carrier protein] + NADPH + H+ (R04430, EC 2.3.1.85, 1.3.1.-). Catalysed by fatty acid synthase, animal type: FASN; mitochondrial enoyl-[acyl-carrier protein] reductase / trans-2-enoyl-CoA reductase: MECR (125435677).
5) Butyryl-[acp] + Malonyl-[acyl-carrier protein] => 3-Oxohexanoyl-[acp]. Butyryl-[acp] + Malonyl-[acyl-carrier protein] <=> 3-Oxohexanoyl-[acp] + CO2 + Acyl-carrier protein (R04952, EC 2.3.1.179, 2.3.1.85). Catalysed by fatty acid synthase, animal type: FASN; 3-oxoacyl-[acyl-carrier-protein] synthase II: OXSM.
6) 3-Oxohexanoyl-[acp] => (3R)-3-Hydroxyhexanoyl-[acyl-carrier protein]. (3R)-3-Hydroxyhexanoyl-[acyl-carrier protein] + NADP+ <=> 3-Oxohexanoyl-[acp] + NADPH + H+ (R04953, EC 2.3.1.85, 1.1.1.-). Catalysed by fatty acid synthase, animal type: FASN; carbonyl reductase 4 / 3-oxoacyl-[acyl-carrier protein] reductase beta subunit: CBR4.
7) (3R)-3-Hydroxyhexanoyl-[acyl-carrier protein] => trans-Hex-2-enoyl-[acp]. (3R)-3-Hydroxyhexanoyl-[acyl-carrier protein] <=> trans-Hex-2-enoyl-[acp] + H2O (R04954, EC 2.3.1.85, 4.2.1.-). Catalysed by fatty acid synthase, animal type: FASN; 3-hydroxyacyl-thioester dehydratase, animal type: HTD2.
8) trans-Hex-2-enoyl-[acp] => Hexanoyl-[acp]. Hexanoyl-[acp] + NADP+ <=> trans-Hex-2-enoyl-[acp] + NADPH + H+ (R04956, EC 2.3.1.85, 1.3.1.-). Catalysed by fatty acid synthase, animal type: FASN; mitochondrial enoyl-[acyl-carrier protein] reductase / trans-2-enoyl-CoA reductase: MECR.
9) Hexanoyl-[acp] + Malonyl-[acyl-carrier protein] => 3-Oxooctanoyl-[acp]. Hexanoyl-[acp] + Malonyl-[acyl-carrier protein] <=> 3-Oxooctanoyl-[acp] + CO2 + Acyl-carrier protein (R04957, EC 2.3.1.179, 2.3.1.85). Catalysed by fatty acid synthase, animal type: FASN; 3-oxoacyl-[acyl-carrier-protein] synthase II: OXSM.
10) 3-Oxooctanoyl-[acp] => (3R)-3-Hydroxyoctanoyl-[acyl-carrier protein]. (3R)-3-Hydroxyoctanoyl-[acyl-carrier protein] + NADP+ <=> 3-Oxooctanoyl-[acp] + NADPH + H+ (R04536, EC 2.3.1.85, 1.1.1.-). Catalysed by fatty acid synthase, animal type: FASN; carbonyl reductase 4 / 3-oxoacyl-[acyl-carrier protein] reductase beta subunit: CBR4.
11) (3R)-3-Hydroxyoctanoyl-[acyl-carrier protein] => trans-Oct-2-enoyl-[acp]. (3R)-3-Hydroxyoctanoyl-[acyl-carrier protein] <=> trans-Oct-2-enoyl-[acp] + H2O (R04537, EC 2.3.1.85, 4.2.1.-). Catalysed by fatty acid synthase, animal type: FASN; 3-hydroxyacyl-thioester dehydratase, animal type: HTD2.
12) trans-Oct-2-enoyl-[acp] => Octanoyl-[acp]. Octanoyl-[acp] + NADP+ <=> trans-Oct-2-enoyl-[acp] + NADPH + H+ (R04959, EC 2.3.1.85, 1.3.1.-). Catalysed by fatty acid synthase, animal type: FASN; mitochondrial enoyl-[acyl-carrier protein] reductase / trans-2-enoyl-CoA reductase: MECR.
13) Octanoyl-[acp] + Malonyl-[acyl-carrier protein] => 3-Oxodecanoyl-[acp]. Octanoyl-[acp] + Malonyl-[acyl-carrier protein] <=> 3-Oxodecanoyl-[acp] + CO2 + Acyl-carrier protein (R04960, EC 2.3.1.179, 2.3.1.85). Catalysed by fatty acid synthase, animal type: FASN; 3-oxoacyl-[acyl-carrier-protein] synthase II: OXSM.
14) 3-Oxodecanoyl-[acp] => (3R)-3-Hydroxydecanoyl-[acyl-carrier protein]. (3R)-3-Hydroxydecanoyl-[acyl-carrier protein] + NADP+ <=> 3-Oxodecanoyl-[acp] + NADPH (R04534, EC 2.3.1.85, 1.1.1.-). Catalysed by fatty acid synthase, animal type: FASN; carbonyl reductase 4 / 3-oxoacyl-[acyl-carrier protein] reductase beta subunit: CBR4.
15) (3R)-3-Hydroxydecanoyl-[acyl-carrier protein] => trans-Dec-2-enoyl-[acp]. (3R)-3-Hydroxydecanoyl-[acyl-carrier protein] <=> trans-Dec-2-enoyl-[acp] + H2O (R04535, EC 2.3.1.85, 4.2.1.-). Catalysed by fatty acid synthase, animal type: FASN; 3-hydroxyacyl-thioester dehydratase, animal type: HTD2.
16) trans-Dec-2-enoyl-[acp] => Decanoyl-[acp]. Decanoyl-[acp] + NADP+ <=> trans-Dec-2-enoyl-[acp] + NADPH + H+ (R04962, EC 2.3.1.85, 1.3.1.-). Catalysed by fatty acid synthase, animal type: FASN; mitochondrial enoyl-[acyl-carrier protein] reductase / trans-2-enoyl-CoA reductase: MECR.
17) Decanoyl-[acp] + Malonyl-[acyl-carrier protein] => 3-Oxododecanoyl-[acp]. Decanoyl-[acp] + Malonyl-[acyl-carrier protein] <=> 3-Oxododecanoyl-[acp] + CO2 + Acyl-carrier protein (R04963, EC 2.3.1.179, 2.3.1.85). Catalysed by fatty acid synthase, animal type: FASN; 3-oxoacyl-[acyl-carrier-protein] synthase II: OXSM.
18) 3-Oxododecanoyl-[acp] => (3R)-3-Hydroxydodecanoyl-[acyl-carrier protein]. (3R)-3-Hydroxydodecanoyl-[acyl-carrier protein] + NADP+ <=> 3-Oxododecanoyl-[acp] + NADPH + H+ (R04964, EC 2.3.1.85, 1.1.1.-). Catalysed by fatty acid synthase, animal type: FASN; carbonyl reductase 4 / 3-oxoacyl-[acyl-carrier protein] reductase beta subunit: CBR4.
19) (3R)-3-Hydroxydodecanoyl-[acyl-carrier protein] => trans-Dodec-2-enoyl-[acp]. (3R)-3-Hydroxydodecanoyl-[acyl-carrier protein] <=> trans-Dodec-2-enoyl-[acp] + H2O (R04965, EC 2.3.1.85, 4.2.1.-). Catalysed by fatty acid synthase, animal type: FASN; 3-hydroxyacyl-thioester dehydratase, animal type: HTD2.
20) trans-Dodec-2-enoyl-[acp] => Dodecanoyl-[acyl-carrier protein]. Dodecanoyl-[acyl-carrier protein] + NADP+ <=> trans-Dodec-2-enoyl-[acp] + NADPH + H+ (R04725, EC 2.3.1.85, 1.3.1.-). Catalysed by fatty acid synthase, animal type: FASN; mitochondrial enoyl-[acyl-carrier protein] reductase / trans-2-enoyl-CoA reductase: MECR.
21) Dodecanoyl-[acyl-carrier protein] + Malonyl-[acyl-carrier protein] => 3-Oxotetradecanoyl-[acp]. Dodecanoyl-[acyl-carrier protein] + Malonyl-[acyl-carrier protein] <=> 3-Oxotetradecanoyl-[acp] + CO2 + Acyl-carrier protein (R04726, EC 2.3.1.179, 2.3.1.85). Catalysed by fatty acid synthase, animal type: FASN; 3-oxoacyl-[acyl-carrier-protein] synthase II: OXSM.
22) 3-Oxotetradecanoyl-[acp] => (3R)-3-Hydroxytetradecanoyl-[acyl-carrier protein]. (3R)-3-Hydroxytetradecanoyl-[acyl-carrier protein] + NADP+ <=> 3-Oxotetradecanoyl-[acp] + NADPH + H+ (R04566, EC 2.3.1.85, 1.1.1.-). Catalysed by fatty acid synthase, animal type: FASN; carbonyl reductase 4 / 3-oxoacyl-[acyl-carrier protein] reductase beta subunit: CBR4.
23) (3R)-3-Hydroxytetradecanoyl-[acyl-carrier protein] => trans-Tetradec-2-enoyl-[acp]. (3R)-3-Hydroxytetradecanoyl-[acyl-carrier protein] <=> trans-Tetradec-2-enoyl-[acp] + H2O (R04568, EC 2.3.1.85, 4.2.1.-). Catalysed by fatty acid synthase, animal type: FASN; 3-hydroxyacyl-thioester dehydratase, animal type: HTD2.
24) trans-Tetradec-2-enoyl-[acp] => Tetradecanoyl-[acp]. Tetradecanoyl-[acp] + NADP+ <=> trans-Tetradec-2-enoyl-[acp] + NADPH + H+ (R04967, EC 2.3.1.85, 1.3.1.-). Catalysed by fatty acid synthase, animal type: FASN; mitochondrial enoyl-[acyl-carrier protein] reductase / trans-2-enoyl-CoA reductase: MECR.
25) Tetradecanoyl-[acp] + Malonyl-[acyl-carrier protein] => 3-Oxohexadecanoyl-[acp]. Tetradecanoyl-[acp] + Malonyl-[acyl-carrier protein] <=> 3-Oxohexadecanoyl-[acp] + CO2 + Acyl-carrier protein (R04968, EC 2.3.1.179, 2.3.1.85). Catalysed by fatty acid synthase, animal type: FASN; 3-oxoacyl-[acyl-carrier-protein] synthase II: OXSM.
26) 3-Oxohexadecanoyl-[acp] => (3R)-3-Hydroxypalmitoyl-[acyl-carrier protein]. (3R)-3-Hydroxypalmitoyl-[acyl-carrier protein] + NADP+ <=> 3-Oxohexadecanoyl-[acp] + NADPH + H+ (R04543, EC 2.3.1.85, 1.1.1.-). Catalysed by fatty acid synthase, animal type: FASN; carbonyl reductase 4 / 3-oxoacyl-[acyl-carrier protein] reductase beta subunit: CBR4.
27) (3R)-3-Hydroxypalmitoyl-[acyl-carrier protein] => trans-Hexadec-2-enoyl-[acp]. (3R)-3-Hydroxypalmitoyl-[acyl-carrier protein] <=> trans-Hexadec-2-enoyl-[acp] + H2O (R04544, EC 2.3.1.85, 4.2.1.-). Catalysed by fatty acid synthase, animal type: FASN; 3-hydroxyacyl-thioester dehydratase, animal type: HTD2.
28) trans-Hexadec-2-enoyl-[acp] => Hexadecanoyl-[acp]. Hexadecanoyl-[acp] + NADP+ <=> trans-Hexadec-2-enoyl-[acp] + NADPH + H+ (R04970, EC 2.3.1.85, 1.3.1.-). Catalysed by fatty acid synthase, animal type: FASN; mitochondrial enoyl-[acyl-carrier protein] reductase / trans-2-enoyl-CoA reductase: MECR.

## beta-Oxidation (module M00087, complete in this genome)
1) Palmitoyl-CoA => trans-Hexadec-2-enoyl-CoA. Palmitoyl-CoA + FAD <=> trans-Hexadec-2-enoyl-CoA + FADH2 (R01279, EC 1.3.3.6, 1.3.8.7, 1.3.8.8, 1.3.8.9). Catalysed by acyl-CoA oxidase: ACOX1 (125429137), ACOX3 (125440025); acyl-CoA dehydrogenase: ACADM (125433593); long-chain-acyl-CoA dehydrogenase: 125426189; very long chain acyl-CoA dehydrogenase: ACADVL (125445140).
2) trans-Hexadec-2-enoyl-CoA <=> (S)-3-Hydroxyhexadecanoyl-CoA. (S)-3-Hydroxyhexadecanoyl-CoA <=> trans-Hexadec-2-enoyl-CoA + H2O (R04738, EC 4.2.1.17). Catalysed by enoyl-CoA hydratase: ECHS1 (125438393); enoyl-CoA hydratase / 3-hydroxyacyl-CoA dehydrogenase / 3,2-trans-enoyl-CoA isomerase: EHHADH (125438180); enoyl-CoA hydratase / long-chain 3-hydroxyacyl-CoA dehydrogenase: HADHA (125443944).
3) (S)-3-Hydroxyhexadecanoyl-CoA <=> 3-Oxopalmitoyl-CoA. (S)-3-Hydroxyhexadecanoyl-CoA + NAD+ <=> 3-Oxopalmitoyl-CoA + NADH + H+ (R04737, EC 1.1.1.211, 1.1.1.35). Catalysed by 3-hydroxyacyl-CoA dehydrogenase: HADH (125440342); enoyl-CoA hydratase / 3-hydroxyacyl-CoA dehydrogenase / 3,2-trans-enoyl-CoA isomerase: EHHADH; enoyl-CoA hydratase / long-chain 3-hydroxyacyl-CoA dehydrogenase: HADHA.
4) 3-Oxopalmitoyl-CoA <=> Tetradecanoyl-CoA + Acetyl-CoA. Tetradecanoyl-CoA + Acetyl-CoA <=> CoA + 3-Oxopalmitoyl-CoA (R03991, EC 2.3.1.16). Catalysed by acetyl-CoA acyltransferase 2: ACAA2 (125436609); acetyl-CoA acyltransferase: HADHB (125443952).
5) Tetradecanoyl-CoA => trans-Tetradec-2-enoyl-CoA. Tetradecanoyl-CoA + FAD <=> trans-Tetradec-2-enoyl-CoA + FADH2 (R03990, EC 1.3.3.6, 1.3.8.7, 1.3.8.8, 1.3.8.9). Catalysed by acyl-CoA oxidase: ACOX1, ACOX3; acyl-CoA dehydrogenase: ACADM; long-chain-acyl-CoA dehydrogenase: 125426189; very long chain acyl-CoA dehydrogenase: ACADVL.
6) trans-Tetradec-2-enoyl-CoA <=> (S)-3-Hydroxytetradecanoyl-CoA. (S)-3-Hydroxytetradecanoyl-CoA <=> trans-Tetradec-2-enoyl-CoA + H2O (R04740, EC 4.2.1.17). Catalysed by enoyl-CoA hydratase: ECHS1; enoyl-CoA hydratase / 3-hydroxyacyl-CoA dehydrogenase / 3,2-trans-enoyl-CoA isomerase: EHHADH; enoyl-CoA hydratase / long-chain 3-hydroxyacyl-CoA dehydrogenase: HADHA.
7) (S)-3-Hydroxytetradecanoyl-CoA <=> 3-Oxotetradecanoyl-CoA. (S)-3-Hydroxytetradecanoyl-CoA + NAD+ <=> 3-Oxotetradecanoyl-CoA + NADH (R04739, EC 1.1.1.211, 1.1.1.35). Catalysed by 3-hydroxyacyl-CoA dehydrogenase: HADH; enoyl-CoA hydratase / 3-hydroxyacyl-CoA dehydrogenase / 3,2-trans-enoyl-CoA isomerase: EHHADH; enoyl-CoA hydratase / long-chain 3-hydroxyacyl-CoA dehydrogenase: HADHA.
8) 3-Oxotetradecanoyl-CoA <=> Lauroyl-CoA + Acetyl-CoA. Lauroyl-CoA + Acetyl-CoA <=> CoA + 3-Oxotetradecanoyl-CoA (R03858, EC 2.3.1.16). Catalysed by acetyl-CoA acyltransferase 2: ACAA2; acetyl-CoA acyltransferase: HADHB.
9) Lauroyl-CoA => 2-trans-Dodecenoyl-CoA. Lauroyl-CoA + FAD <=> 2-trans-Dodecenoyl-CoA + FADH2 (R03857, EC 1.3.3.6, 1.3.8.7, 1.3.8.8). Catalysed by acyl-CoA oxidase: ACOX1, ACOX3; acyl-CoA dehydrogenase: ACADM; long-chain-acyl-CoA dehydrogenase: 125426189.
10) 2-trans-Dodecenoyl-CoA <=> (S)-3-Hydroxydodecanoyl-CoA. (S)-3-Hydroxydodecanoyl-CoA <=> 2-trans-Dodecenoyl-CoA + H2O (R04170, EC 4.2.1.17). Catalysed by enoyl-CoA hydratase: ECHS1; enoyl-CoA hydratase / 3-hydroxyacyl-CoA dehydrogenase / 3,2-trans-enoyl-CoA isomerase: EHHADH; enoyl-CoA hydratase / long-chain 3-hydroxyacyl-CoA dehydrogenase: HADHA.
11) (S)-3-Hydroxydodecanoyl-CoA <=> 3-Oxododecanoyl-CoA. (S)-3-Hydroxydodecanoyl-CoA + NAD+ <=> 3-Oxododecanoyl-CoA + NADH + H+ (R04741, EC 1.1.1.211, 1.1.1.35). Catalysed by 3-hydroxyacyl-CoA dehydrogenase: HADH; enoyl-CoA hydratase / 3-hydroxyacyl-CoA dehydrogenase / 3,2-trans-enoyl-CoA isomerase: EHHADH; enoyl-CoA hydratase / long-chain 3-hydroxyacyl-CoA dehydrogenase: HADHA.
12) 3-Oxododecanoyl-CoA <=> Decanoyl-CoA + Acetyl-CoA. Decanoyl-CoA + Acetyl-CoA <=> CoA + 3-Oxododecanoyl-CoA (R04742, EC 2.3.1.16). Catalysed by acetyl-CoA acyltransferase 2: ACAA2; acetyl-CoA acyltransferase: HADHB.
13) Decanoyl-CoA => trans-Dec-2-enoyl-CoA. Decanoyl-CoA + FAD <=> trans-Dec-2-enoyl-CoA + FADH2 (R04754, EC 1.3.3.6, 1.3.8.7, 1.3.8.8). Catalysed by acyl-CoA oxidase: ACOX1, ACOX3; acyl-CoA dehydrogenase: ACADM; long-chain-acyl-CoA dehydrogenase: 125426189.
14) trans-Dec-2-enoyl-CoA <=> (S)-Hydroxydecanoyl-CoA. (S)-Hydroxydecanoyl-CoA <=> trans-Dec-2-enoyl-CoA + H2O (R04744, EC 4.2.1.17). Catalysed by enoyl-CoA hydratase: ECHS1; enoyl-CoA hydratase / 3-hydroxyacyl-CoA dehydrogenase / 3,2-trans-enoyl-CoA isomerase: EHHADH; enoyl-CoA hydratase / long-chain 3-hydroxyacyl-CoA dehydrogenase: HADHA.
15) (S)-Hydroxydecanoyl-CoA <=> 3-Oxodecanoyl-CoA. (S)-Hydroxydecanoyl-CoA + NAD+ <=> 3-Oxodecanoyl-CoA + NADH + H+ (R04743, EC 1.1.1.211, 1.1.1.35). Catalysed by 3-hydroxyacyl-CoA dehydrogenase: HADH; enoyl-CoA hydratase / 3-hydroxyacyl-CoA dehydrogenase / 3,2-trans-enoyl-CoA isomerase: EHHADH; enoyl-CoA hydratase / long-chain 3-hydroxyacyl-CoA dehydrogenase: HADHA.
16) 3-Oxodecanoyl-CoA <=> Octanoyl-CoA + Acetyl-CoA. Octanoyl-CoA + Acetyl-CoA <=> CoA + 3-Oxodecanoyl-CoA (R03778, EC 2.3.1.16). Catalysed by acetyl-CoA acyltransferase 2: ACAA2; acetyl-CoA acyltransferase: HADHB.
17) Octanoyl-CoA => trans-Oct-2-enoyl-CoA. Octanoyl-CoA + FAD <=> trans-Oct-2-enoyl-CoA + FADH2 (R03777, EC 1.3.3.6, 1.3.8.7, 1.3.8.8). Catalysed by acyl-CoA oxidase: ACOX1, ACOX3; acyl-CoA dehydrogenase: ACADM; long-chain-acyl-CoA dehydrogenase: 125426189.
18) trans-Oct-2-enoyl-CoA <=> (S)-3-Hydroxyoctanoyl-CoA. (S)-3-Hydroxyoctanoyl-CoA <=> trans-Oct-2-enoyl-CoA + H2O (R04746, EC 4.2.1.17). Catalysed by enoyl-CoA hydratase: ECHS1; enoyl-CoA hydratase / 3-hydroxyacyl-CoA dehydrogenase / 3,2-trans-enoyl-CoA isomerase: EHHADH; enoyl-CoA hydratase / long-chain 3-hydroxyacyl-CoA dehydrogenase: HADHA.
19) (S)-3-Hydroxyoctanoyl-CoA <=> 3-Oxooctanoyl-CoA. (S)-3-Hydroxyoctanoyl-CoA + NAD+ <=> 3-Oxooctanoyl-CoA + NADH + H+ (R04745, EC 1.1.1.211, 1.1.1.35). Catalysed by 3-hydroxyacyl-CoA dehydrogenase: HADH; enoyl-CoA hydratase / 3-hydroxyacyl-CoA dehydrogenase / 3,2-trans-enoyl-CoA isomerase: EHHADH; enoyl-CoA hydratase / long-chain 3-hydroxyacyl-CoA dehydrogenase: HADHA.
20) 3-Oxooctanoyl-CoA <=> Hexanoyl-CoA + Acetyl-CoA. Hexanoyl-CoA + Acetyl-CoA <=> CoA + 3-Oxooctanoyl-CoA (R04747, EC 2.3.1.16). Catalysed by acetyl-CoA acyltransferase 2: ACAA2; acetyl-CoA acyltransferase: HADHB.
21) Hexanoyl-CoA => trans-Hex-2-enoyl-CoA. Hexanoyl-CoA + FAD <=> trans-Hex-2-enoyl-CoA + FADH2 (R04751, EC 1.3.3.6, 1.3.8.1, 1.3.8.5, 1.3.8.7, 1.3.8.8). Catalysed by acyl-CoA oxidase: ACOX1, ACOX3; butyryl-CoA dehydrogenase: ACADS (125443138); acyl-CoA dehydrogenase: ACADM; long-chain-acyl-CoA dehydrogenase: 125426189; short-chain 2-methylacyl-CoA dehydrogenase: ACADSB (125438042).
22) trans-Hex-2-enoyl-CoA <=> (S)-Hydroxyhexanoyl-CoA. (S)-Hydroxyhexanoyl-CoA <=> trans-Hex-2-enoyl-CoA + H2O (R04749, EC 4.2.1.17). Catalysed by enoyl-CoA hydratase: ECHS1; enoyl-CoA hydratase / 3-hydroxyacyl-CoA dehydrogenase / 3,2-trans-enoyl-CoA isomerase: EHHADH; enoyl-CoA hydratase / long-chain 3-hydroxyacyl-CoA dehydrogenase: HADHA.
23) (S)-Hydroxyhexanoyl-CoA <=> 3-Oxohexanoyl-CoA. (S)-Hydroxyhexanoyl-CoA + NAD+ <=> 3-Oxohexanoyl-CoA + NADH + H+ (R04748, EC 1.1.1.211, 1.1.1.35). Catalysed by 3-hydroxyacyl-CoA dehydrogenase: HADH; enoyl-CoA hydratase / 3-hydroxyacyl-CoA dehydrogenase / 3,2-trans-enoyl-CoA isomerase: EHHADH; enoyl-CoA hydratase / long-chain 3-hydroxyacyl-CoA dehydrogenase: HADHA.
24) 3-Oxohexanoyl-CoA <=> Butanoyl-CoA + Acetyl-CoA. Acetyl-CoA + Butanoyl-CoA <=> CoA + 3-Oxohexanoyl-CoA (R01177, EC 2.3.1.16, 2.3.1.9). Catalysed by acetyl-CoA C-acetyltransferase: ACAT2 (125428162), ACAT1 (125430893); acetyl-CoA acyltransferase 2: ACAA2; acetyl-CoA acyltransferase: HADHB.
